Cardiolipin Biosynthesis CL(16:1(9Z)/20:3(11Z,14Z,17Z)/14:0/18:1(9Z)) (SMP0210780)

Organism: Homo sapiens
Category: Metabolic

Description
Cardiolipin (CL) is an important component of the inner mitochondrial membrane where it constitutes about 20% of the total lipid composition. It is essential for the optimal function of numerous enzymes that are involved in mitochondrial energy metabolism (Wikipedia). Cardiolipin biosynthesis occurs mainly in the mitochondria, but there also exists an alternative synthesis route for CDP-diacylglycerol that takes place in the endoplasmic reticulum. This second route may supplement this pathway. All membrane-localized enzymes are coloured dark green in the image. First, dihydroxyacetone phosphate (or glycerone phosphate) from glycolysis is used by the cytosolic enzyme glycerol-3-phosphate dehydrogenase [NAD(+)] to synthesize sn-glycerol 3-phosphate. Second, the mitochondrial outer membrane enzyme glycerol-3-phosphate acyltransferase esterifies an acyl-group to the sn-1 position of sn-glycerol 3-phosphate to form 1-acyl-sn-glycerol 3-phosphate (lysophosphatidic acid or LPA). Third, the enzyme 1-acyl-sn-glycerol-3-phosphate acyltransferase converts LPA into phosphatidic acid (PA or 1,2-diacyl-sn-glycerol 3-phosphate) by esterifying an acyl-group to the sn-2 position of the glycerol backbone. PA is then transferred to the inner mitochondrial membrane to continue cardiolipin synthesis. Fourth, magnesium-dependent phosphatidate cytidylyltransferase catalyzes the conversion of PA into CDP-diacylglycerol. Fifth, CDP-diacylglycerol--glycerol-3-phosphate 3-phosphatidyltransferase synthesizes phosphatidylglycerophosphate (PGP). Sixth, phosphatidylglycerophosphatase and protein-tyrosine phosphatase dephosphorylates PGP to form phosphatidylglycerol (PG). Last, cardiolipin synthase catalyzes the synthesis of cardiolipin by transferring a phosphatidyl group from a second CDP-diacylglycerol to PG. It requires a divalent metal cation cofactor.

Proteins
Glycerol-3-phosphate dehydrogenase [NAD(+)], cytoplasmic (GPD1, P21695); 1-Acyl-sn-glycerol-3-phosphate acyltransferase epsilon (AGPAT5, Q9NUQ2); Phosphatidate cytidylyltransferase 2 (CDS2, O95674); CDP-diacylglycerol--glycerol-3-phosphate 3-phosphatidyltransferase, mitochondrial (PGS1, Q32NB8); Phosphatidylglycerophosphatase and protein-tyrosine phosphatase 1 (PTPMT1, Q8WUK0); Cardiolipin synthase (CRLS1, Q9UJA2); Glycerol-3-phosphate acyltransferase

Genes in the diagram
GPAM

Metabolites
CDP-DG(14:0/18:1(9Z)); Coenzyme A; Cytidine monophosphate; Cytidine triphosphate; Dihydroxyacetone phosphate; Eicosatrienoyl-CoA; Glycerol 3-phosphate; Hydrogen Ion; LysoPA(16:1(9Z)/0:0); NAD; NADH; PG(16:0/16:0); Phosphate; Pyrophosphate; Water

Reactions among these elements
1. Dihydroxyacetone phosphate + NADH => Glycerol 3-phosphate + NAD; enzyme: Glycerol-3-phosphate dehydrogenase [NAD(+)], cytoplasmic (GPD1)

References
PMID 16678169, PMID 21173190, PMID 22409430, PMID 18238778, PMID 24549054, PMID 7772607, PMID 14702039, PMID 17974005